AGORA2 Bifidobacterium animalis subsp animalis ATCC 25527: Unassigned
Organism: Bifidobacterium animalis subsp animalis ATCC 25527
3 reactions and 2 genes.

reaction | equation | compartment | EC | gene rule | PMID
ATP:(R)-Glycerate 3-Phosphotransferase Ec:2.7.1.31 | ATP + D-glycerate -> 3-Phospho-D-glycerate + ADP + proton | cytosol | 2.7.1.31 | BANAN_RS05270 | -
Isocitrate:NADP+ Oxidoreductase (Decarboxylating) Ec:1.1.1.42 | Isocitrate + Nicotinamide adenine dinucleotide phosphate <-> oxalatosuccinate(3-) + proton + Nicotinamide adenine dinucleotide phosphate - reduced | cytosol | 1.1.1.42 | BANAN_RS03825 | -
Oxalosuccinate:NADP+ Oxidoreductase (Decarboxylating) Ec:1.1.1.42 | oxalatosuccinate(3-) + proton -> 2-Oxoglutarate + Carbon dioxide | cytosol | 1.1.1.42 | BANAN_RS03825 | -

Genes: BANAN_RS03825, BANAN_RS05270